Inorganic Ion Transport and Metabolism in Francisella halioticida
Subsystem of KBase model GCF_002211785.1, a genome-scale metabolic model of Francisella halioticida. It holds 6 reactions and 6 genes.
The model file names no subsystems; reactions are grouped by the subsystem or pathway that their identifiers have in BiGG, VMH, KEGG or MetaCyc, so a group may be only a fragment of its pathway.

- H2O [cytosol] + ATP [cytosol] + Cd2+ [cytosol] => ADP [cytosol] + Phosphate [cytosol] + H+ [cytosol] + Cd2+ [extracellular space]. Cadmium-translocating P-type ATPase (EC 3.6.3.3, 3.6.3.46, 3.A.3.-.-), encoded by CDV26_RS09860.
- H2O [cytosol] + ATP [cytosol] + Fe2+ [extracellular space] => ADP [cytosol] + Phosphate [cytosol] + H+ [cytosol] + Fe2+ [cytosol]. iron (II) transport via ABC system, encoded by CDV26_RS00715 and CDV26_RS00630.
- H2O [cytosol] + ATP [cytosol] + Zn2+ [extracellular space] => ADP [cytosol] + Phosphate [cytosol] + Zn2+ [cytosol] + H+ [cytosol]. zinc transport via ABC system (EC 3.A.1.15.-, 7.2.2.s), encoded by CDV26_RS01730 and CDV26_RS01725 and CDV26_RS01735.
- H2O [cytosol] + ATP [cytosol] + fe3 [extracellular space] => ADP [cytosol] + Phosphate [cytosol] + H+ [cytosol] + fe3 [cytosol]. ATP phosphohydrolase (ferric-ion-transporting) (EC 3.6.3.30, 7.2.2.e), no gene assigned.
- H2O [cytosol] + ATP [cytosol] + Hg2+ [cytosol] => ADP [cytosol] + Phosphate [cytosol] + H+ [cytosol] + Hg2+ [extracellular space]. Mercury (Hg+2) ABC transporter, encoded by CDV26_RS09860.
- Sulfate + H+ => 2 O2 + H2S in the cytosol. Hydrogen sulfide oxidation, no gene assigned.

Genes: CDV26_RS09860, CDV26_RS00715, CDV26_RS00630, CDV26_RS01730, CDV26_RS01725, CDV26_RS01735